Lysine biosynthesis in Lactiplantibacillus plantarum
Subsystem of Lactobacillus plantarum strain Nizo2484 (Tjmoutinho/Lactobacillus), a genome-scale metabolic model of Lactiplantibacillus plantarum. It holds 7 reactions and 4 genes.
The model file names no subsystems; reactions are grouped by the subsystem or pathway that their identifiers have in BiGG, VMH, KEGG or MetaCyc, so a group may be only a fragment of its pathway.

1. N6-Acetyl-LL-2,6-diaminoheptanedioate amidohydrolase (rxn01972_c), EC 3.5.1.47
   H2O + N-acetyl-LL-2,6-diaminopimelate <-> Acetate + LL-2,6-Diaminopimelate  (cytosol)
   Genes: 1590_._203_._peg_._2589

2. LL-2,6-Diaminoheptanedioate 2-epimerase (rxn01974_c), EC 5.1.1.7
   LL-2,6-Diaminopimelate <-> meso-2,6-Diaminopimelate  (cytosol)
   Genes: 1590_._203_._peg_._3185

3. meso-2,6-diaminoheptanedioate carboxy-lyase (L-lysine-forming) (rxn00313_c), EC 4.1.1.20
   H+ + meso-2,6-Diaminopimelate <-> CO2 + L-Lysine  (cytosol)
   Genes: 1590_._203_._peg_._365

4. UDP-N-acetylmuramoyl-L-alanyl-D-glutamate:(L)-meso-2,6-diaminoheptanedioate gamma-ligase (ADP-forming) (rxn02011_c), EC 6.3.2.13
   ATP + meso-2,6-Diaminopimelate + UDP-N-acetylmuramoyl-L-alanyl-D-glutamate -> ADP + Phosphate + H+ + UDP-N-acetylmuramoyl-L-alanyl-D-gamma-glutamyl-meso-2-6-diaminopimelate  (cytosol)

5. UDP-N-acetylmuramoyl-L-alanyl-D-glutamyl-meso-2,6-diaminoheptanedioate:D-alanyl-D-alanine ligase(ADP-forming) (rxn03164_c), EC 6.3.2.10, 6.3.2.15
   ATP + Ala-Ala + UDP-N-acetylmuramoyl-L-alanyl-D-gamma-glutamyl-meso-2-6-diaminopimelate -> ADP + Phosphate + H+ + UDP-N-acetylmuramoyl-L-alanyl-D-glutamyl-6-carboxy-L-lysyl-D-alanyl- D-alanine  (cytosol)

6. rxn03012 (rxn03012_c), EC 3.5.99.-
   L-2-Amino-6-oxopimelate -> H2O + H+ + tetrahydrodipicolinate  (cytosol)

7. Acetyl-CoA:L-2,3,4,5-tetrahydrodipicolinate N2-acetyltransferase (rxn03030_c), EC 2.3.1.89
   H2O + Acetyl-CoA + tetrahydrodipicolinate <-> CoA + L-2-Acetamido-6-oxopimelate  (cytosol)
   Genes: 1590_._203_._peg_._2590